Nitrogen cycle - Gimesia algae
KEGG pathway gax01310
Organism: Gimesia algae (Prokaryotes > Bacteria > Planctomycetota > Gimesia)
Projected from a reference pathway through KEGG orthologs, so not all of it need apply to this organism.
Only part of this genome's gene assignments is listed here.
Class: Pathway map

## Reactions
  Nitric oxide => Nitrous oxide. 2 Nitric oxide + 2 Ferrocytochrome c + 2 H+ <=> Nitrous oxide + 2 Ferricytochrome c + H2O (R00294, EC 1.7.2.5). Catalysed by nitric oxide reductase subunit B: norB (Pan161_43100).
